Porphyrin and chlorophyll metabolism in Lacticaseibacillus paracasei
Subsystem of Lactobacillus paracasei strain Lpc-37 (Tjmoutinho/Lactobacillus), a genome-scale metabolic model of Lacticaseibacillus paracasei. It holds 14 reactions and 3 genes.
The model file names no subsystems; reactions are grouped by the subsystem or pathway that their identifiers have in BiGG, VMH, KEGG or MetaCyc, so a group may be only a fragment of its pathway.

- ATP + L-Glutamate + tRNA-Glu -> PPi + AMP + H+ + L-Glutamyl-tRNA-Glu in the cytosol. L-Glutamate:tRNA(Glu) ligase (AMP-forming) (EC 6.1.1.17, 6.1.1.24), encoded by 1597_._137_._peg_._1192.
- O2 + 2 H+ + CoproporphyrinogenIII <-> 2 H2O + 2 CO2 + ProtoporphyrinogenIX in the cytosol. Coproporphyrinogen:oxygen oxidoreductase(decarboxylating) (EC 1.3.3.3), encoded by 1597_._137_._peg_._465.
- Protoporphyrin + Fe2+ <-> Heme + 2 H+ in the cytosol. protoheme ferro-lyase (protoporphyrin-forming) (EC 4.99.1.1), encoded by 1597_._137_._peg_._833.
- 4 CO2 + CoproporphyrinogenIII -> 4 H+ + UroporphyrinogenIII in the cytosol. Uroporphyrinogen-III carboxy-lyase (EC 4.1.1.37), no gene assigned.
- 2 S-Adenosyl-L-methionine + UroporphyrinogenIII -> 2 S-Adenosyl-homocysteine + H+ + Precorrin 2 in the cytosol. S-Adenosyl-L-methionine:uroporphyrin-III C-methyltransferase (EC 2.1.1.107), no gene assigned.
- NAD + Precorrin 2 -> NADH + 2 H+ + Sirohydrochlorin in the cytosol. S-Adenosyl-L-methionine:uroporphyrin-III C-methyltransferase (EC 1.3.1.76), no gene assigned.
- Sirohydrochlorin + Fe2+ -> 2 H+ + Siroheme in the cytosol. S-Adenosyl-L-methionine:uroporphyrin-III C-methyltransferase (EC 4.99.1.4), no gene assigned.
- 6 H2O + 2 Protoporphyrin -> 3 O2 + 2 ProtoporphyrinogenIX in the cytosol. Protoporphyrinogen-IX:oxygen oxidoreductase (EC 1.3.3.4), no gene assigned.
- ATP + H+ + Cobinamide -> Triphosphate + Adenosyl cobinamide in the cytosol. ATP:cobinamide Cobeta-adenosyltransferase (EC 2.5.1.17), no gene assigned.
- ATP + Adenosyl cobinamide -> ADP + H+ + Adenosyl cobinamide phosphate in the cytosol. Adenosyl cobinamide kinase (EC 2.7.1.156), no gene assigned.
- GTP + Adenosyl cobinamide phosphate -> PPi + H+ + Adenosylcobinamide-GDP in the cytosol. Adenosyl cobinamide phosphate guanyltransferase (EC 2.7.7.62), no gene assigned.
- alpha-Ribazole + Adenosylcobinamide-GDP -> H+ + GMP + Calomide in the cytosol. Adenosylcobalamin 5'-phosphate synthase (EC 2.7.8.26), no gene assigned.
- Nicotinate ribonucleotide + Dimethylbenzimidazole -> H+ + Niacin + alpha-Ribazole 5'-phosphate in the cytosol. Nicotinate-nucleotide:dimethylbenzimidazole phospho-D-ribosyltransferase (EC 2.4.2.21), no gene assigned.
- H2O + alpha-Ribazole 5'-phosphate -> Phosphate + alpha-Ribazole in the cytosol. alpha-ribazole 5-phosphate phosphatase (EC 3.1.3.73), no gene assigned.

Genes: 1597_._137_._peg_._1192, 1597_._137_._peg_._465, 1597_._137_._peg_._833